Lipoic acid metabolism in Synechococcus sp. (strain ATCC 27264 / PCC 7002 / PR-6)
Subsystem of Path2Models BMID000000140834, a genome-scale metabolic model of Synechococcus sp. (strain ATCC 27264 / PCC 7002 / PR-6). It holds 6 reactions and 4 genes.
The model assigns no subsystems; reactions are grouped by the KEGG pathway of their KEGG reaction, so a group may be only a fragment of its pathway. Arrows are two-way because the pipeline did not curate directions.

- AMP + a [lipoyl-carrier protein] N6-lipoyl-L-lysine ⇌ lipoyl-AMP(1-) + apoprotein in the intracellular. R07771 (EC 2.7.7.63), encoded by SYNPCC7002_A1555.
- H(+) + lipoate + ATP ⇌ diphosphate(3-) + lipoyl-AMP(1-) in the intracellular. ATP:lipoate adenylyltransferase (EC 2.7.7.63), encoded by SYNPCC7002_A1555.
- holo-[acyl-carrier protein] + a [lipoyl-carrier protein] N6-lipoyl-L-lysine ⇌ Lipoyl-[acp] + apoprotein in the intracellular. lipoyl-[acp]:protein N6-lipoyltransferase (EC 2.3.1.181), encoded by SYNPCC7002_A0262.
- 2 5'-deoxyadenosine + 2 L-methionine zwitterion + Lipoyl-[acp] ⇌ 2 S-adenosyl-L-methionine + 2 a sulfur acceptor + octanoyl-[acyl-carrier protein] in the intracellular. octanoyl-[acp]:sulfur sulfurtransferase (EC 2.8.1.8), encoded by SYNPCC7002_A0785 or SYNPCC7002_A1577.
- 2 5'-deoxyadenosine + 2 L-methionine zwitterion + a [lipoyl-carrier protein] N6-lipoyl-L-lysine ⇌ 2 S-adenosyl-L-methionine + Protein N6-(octanoyl)lysine + 2 a sulfur acceptor in the intracellular. protein N6-(octanoyl)lysine:sulfur sulfurtransferase (EC 2.8.1.8), encoded by SYNPCC7002_A0785 or SYNPCC7002_A1577.
- apoprotein + octanoyl-[acyl-carrier protein] ⇌ Protein N6-(octanoyl)lysine + holo-[acyl-carrier protein] in the intracellular. octanoyl-[acp]:protein N6-octanoyltransferase (EC 2.3.1.181), encoded by SYNPCC7002_A0262.